One subsystem of SRR22360819_bin.20 (ParkinsonLab/Chicken_microbiome), a genome-scale metabolic model of an organism or community that the file does not name: 3 reactions and 2 genes.

reaction | equation | compartment | EC | gene rule | PMID
L-Leucine:2-oxoglutarate aminotransferase | 2-Oxoglutarate + L-Leucine <=> L-Glutamate + 4MOP | cytosol | 2.6.1.42 | k141_123781_1083_2066 or k141_26570_2346_1345 | -
L-Valine:2-oxoglutarate aminotransferase | 2-Oxoglutarate + L-Valine <=> L-Glutamate + 3-Methyl-2-oxobutanoate | cytosol | 2.6.1.42 | k141_123781_1083_2066 or k141_26570_2346_1345 | -
L-Isoleucine:2-oxoglutarate aminotransferase | 2-Oxoglutarate + L-Isoleucine <=> L-Glutamate + 3MOP | cytosol | 2.6.1.42 | k141_123781_1083_2066 or k141_26570_2346_1345 | -

Genes: k141_123781_1083_2066, k141_26570_2346_1345

Subsystem: L-leucine degradation V (oxidative Stickland reaction)